A KEGG organism pathway
Organism: Piscibacter tructae 9N8
The steps and any description are KEGG's general ones. This genome's genes are matched to them by orthology.
Only part of this genome's gene assignments is listed here.

Reactions
Cobalt-sirohydrochlorin => Cobalt-factor III. Cobalt-sirohydrochlorin + S-Adenosyl-L-methionine <=> Cobalt-factor III + S-Adenosyl-L-homocysteine (R05808, EC 2.1.1.151). Catalysed by precorrin-2/cobalt-factor-2 C20-methyltransferase: cobI (F9N8_10470).
Precorrin 2 => Precorrin 3A. S-Adenosyl-L-methionine + Precorrin 2 <=> S-Adenosyl-L-homocysteine + Precorrin 3A + H+ (R03948, EC 2.1.1.130). Catalysed by precorrin-2/cobalt-factor-2 C20-methyltransferase: cobI.
L-Glutamate => L-Glutamyl-tRNA(Glu). tRNA(Glu) + L-Glutamate + ATP <=> L-Glutamyl-tRNA(Glu) + Diphosphate + AMP (R05578, EC 6.1.1.17). Catalysed by glutamyl-tRNA synthetase: gltX (F9N8_00640).
Malonyl-[acp] methyl ester => 3-Ketoglutaryl-[acp] methyl ester. Malonyl-[acp] methyl ester + Malonyl-[acyl-carrier protein] <=> 3-Ketoglutaryl-[acp] methyl ester + CO2 + Acyl-carrier protein (R10115, EC 2.3.1.179). Catalysed by 3-oxoacyl-[acyl-carrier-protein] synthase II: fabF (F9N8_20450).
Glutaryl-[acp] methyl ester => 3-Ketopimeloyl-[acp] methyl ester. Glutaryl-[acp] methyl ester + Malonyl-[acyl-carrier protein] <=> 3-Ketopimeloyl-[acp] methyl ester + CO2 + Acyl-carrier protein (R10119, EC 2.3.1.179). Catalysed by 3-oxoacyl-[acyl-carrier-protein] synthase II: fabF.
GTP => 2,5-Diamino-6-(5-phospho-D-ribosylamino)pyrimidin-4(3H)-one. GTP + 4 H2O <=> Formate + 2,5-Diamino-6-(5-phospho-D-ribosylamino)pyrimidin-4(3H)-one + 2 Orthophosphate (R00425, EC 3.5.4.25). Catalysed by 3,4-dihydroxy 2-butanone 4-phosphate synthase / GTP cyclohydrolase II: F9N8_14050.
D-Ribulose 5-phosphate => L-3,4-Dihydroxybutan-2-one 4-phosphate. D-Ribulose 5-phosphate <=> L-3,4-Dihydroxybutan-2-one 4-phosphate + Formate (R07281, EC 4.1.99.12). Catalysed by 3,4-dihydroxy 2-butanone 4-phosphate synthase / GTP cyclohydrolase II: F9N8_14050.
6,7-Dimethyl-8-(D-ribityl)lumazine => Riboflavin. 2 6,7-Dimethyl-8-(D-ribityl)lumazine <=> Riboflavin + 5-Amino-6-(1-D-ribitylamino)uracil (R00066, EC 2.5.1.9). Catalysed by riboflavin synthase: ribE (F9N8_14060).
UDP-glucose => UDP-glucuronate. UDP-glucose + H2O + 2 NAD+ <=> UDP-glucuronate + 2 NADH + 2 H+ (R00286, EC 1.1.1.22). Catalysed by UDPglucose 6-dehydrogenase: F9N8_05050.
(S)-Dihydroorotate => Orotate. (S)-Dihydroorotate + NAD+ <=> Orotate + H+ + NADH (R01869, EC 1.3.1.14). Catalysed by dihydroorotate dehydrogenase electron transfer subunit: F9N8_23140; dihydroorotate dehydrogenase (NAD+) catalytic subunit: F9N8_23150.
Orotate + 5-Phospho-alpha-D-ribose 1-diphosphate => Orotidine 5'-phosphate. Orotidine 5'-phosphate + Diphosphate <=> Orotate + 5-Phospho-alpha-D-ribose 1-diphosphate (R01870, EC 2.4.2.10). Catalysed by orotate phosphoribosyltransferase: pyrE (F9N8_23170).
D-Ribose 5-phosphate + D-Glyceraldehyde 3-phosphate + L-Glutamine => Pyridoxal phosphate. D-Ribose 5-phosphate + D-Glyceraldehyde 3-phosphate + L-Glutamine <=> Pyridoxal phosphate + L-Glutamate + 3 H2O + Orthophosphate (R10089, EC 4.3.3.6). Catalysed by pyridoxal 5'-phosphate synthase pdxS subunit: pdxS (F9N8_02190).
Chorismate => 4-Amino-4-deoxychorismate. Chorismate + L-Glutamine <=> 4-Amino-4-deoxychorismate + L-Glutamate (R01716, EC 2.6.1.85). Catalysed by para-aminobenzoate synthetase component II: F9N8_21790; para-aminobenzoate synthetase component I: pabB (F9N8_21800).
L-Methionine => S-Adenosyl-L-methionine. Orthophosphate + Diphosphate + S-Adenosyl-L-methionine <=> ATP + L-Methionine + H2O (R00177, EC 2.5.1.6). Catalysed by S-adenosylmethionine synthetase: metK (F9N8_15550).

Name of this pathway: Biosynthesis of cofactors - Piscibacter tructae 9N8
KEGG pathway ptra01240
Class: Pathway map
